One subsystem of EMBL GEMs Campylobacter coli aerotolerant OR12, a genome-scale metabolic model of Campylobacter coli aerotolerant OR12: 32 reactions and 12 genes.
The model file names no subsystems; reactions are grouped by the subsystem or pathway that their identifiers have in BiGG, VMH, KEGG or MetaCyc, so a group may be only a fragment of its pathway.

reaction | equation | compartment | EC | gene rule | PMID
Acyl-CoA dehydrogenase (dodecanoyl-CoA) | Dodecanoyl-CoA (n-C12:0CoA) + FAD -> Trans-Dodec-2-enoyl-CoA + FADH2 | cytosol | 1.3.99.3 | - | -
3-hydroxyacyl-CoA dehydratase (3-hydroxydodecanoyl-CoA) | (S)-3-Hydroxydodecanoyl-CoA <-> Trans-Dodec-2-enoyl-CoA + H2O | cytosol | 4.2.1.74 | - | -
Acyl-CoA dehydrogenase (tetradecanoyl-CoA) | FAD + Tetradecanoyl-CoA (n-C14:0CoA) <-> FADH2 + Trans-Tetradec-2-enoyl-CoA | cytosol | 1.3.99.3 | - | -
3-cis-2-trans-enoyl-CoA isomerase | Tetradecenoyl-CoA (n-C14:1CoA) <-> Trans-Tetradec-2-enoyl-CoA | cytosol | 5.3.3.8 | WP_099046908.1 | -
Acyl-CoA dehydrogenase (hexadecanoyl-CoA) | FAD + Palmitoyl-CoA (n-C16:0CoA) <-> FADH2 + Trans-Hexadec-2-enoyl-CoA | cytosol | 1.3.99.3 | - | -
3-cis-2-trans-enoyl-CoA isomerase | Hexadecenoyl-CoA (n-C16:1CoA) <-> Trans-Hexadec-2-enoyl-CoA | cytosol | 5.3.3.8 | WP_099046908.1 | -
Acyl-CoA dehydrogenase (octadecanoyl-CoA) | FAD + Stearoyl-CoA (n-C18:0CoA) <-> FADH2 + Trans-Octadec-2-enoyl-CoA | cytosol | - | - | -
3-cis-2-trans-enoyl-CoA isomerase | Octadecenoyl-CoA (n-C18:1CoA) <-> Trans-Octadec-2-enoyl-CoA | cytosol | 5.3.3.8 | WP_099046908.1 | -
3-hydroxyacyl-CoA dehydrogenase (3-oxododecanoyl-CoA) | (S)-3-Hydroxydodecanoyl-CoA + NAD+ -> 3-Oxododecanoyl-CoA + H+ + NADH | cytosol | 1.1.1.35 | WP_099046908.1 | -
Acetyl-CoA C-acyltransferase (decanoyl-CoA) (r) | 3-Oxododecanoyl-CoA + CoA -> Acetyl-CoA + Decanoyl-CoA (n-C10:0CoA) | cytosol | 2.3.1.9 | - | -
Acetyl-CoA carboxylase | Acetyl-CoA + ATP + Bicarbonate -> ADP + H+ + Malonyl-CoA + Phosphate | cytosol | 6.4.1.2 | FOC43_RS01105 [WP_002777627_1] and accB [WP_002777628_1] and accA [WP_002778440_1] and accD [WP_002778671_1] | -
Malonyl-CoA-ACP transacylase | Acyl carrier protein + Malonyl-CoA <-> CoA + Malonyl-[acyl-carrier protein] | cytosol | 2.3.1.86 | WP_038851623.1 | -
Fatty acid biosynthesis (n-C12:0) | Acetoacetyl-ACP + 14 H+ + 4 Malonyl-[acyl-carrier protein] + 10 NADPH -> 4 Acyl carrier protein + 4 CO2 + Dodecanoyl-ACP (n-C12:0ACP) + 5 H2O + 10 NADP+ | cytosol | - | - | -
Acetyl-CoA ACP transacylase | Acyl carrier protein + Acetyl-CoA <-> Acetyl-ACP + CoA | cytosol | 2.3.1.86 | FOC43_RS05820 [WP_002778202_1] or WP_002791664.1 | -
Beta-ketoacyl-ACP synthase | Acetyl-ACP + H+ + Malonyl-[acyl-carrier protein] -> Acyl carrier protein + Acetoacetyl-ACP + CO2 | cytosol | 2.3.1.86 | FOC43_RS05255 [WP_002784557_1] or WP_002791664.1 | -
Fatty acid biosynthesis (n-C14:0) | Acetoacetyl-ACP + 17 H+ + 5 Malonyl-[acyl-carrier protein] + 12 NADPH -> 5 Acyl carrier protein + 5 CO2 + 6 H2O + Myristoyl-ACP (n-C14:0ACP) + 12 NADP+ | cytosol | - | WP_002778432.1 and fabZ [WP_002782472_1] and FOC43_RS05255 [WP_002784557_1] and WP_002787815.1 | -
Fatty acid biosynthesis (n-C16:0) | Acetoacetyl-ACP + 20 H+ + 6 Malonyl-[acyl-carrier protein] + 14 NADPH -> 6 Acyl carrier protein + 6 CO2 + 7 H2O + 14 NADP+ + Palmitoyl-ACP (n-C16:0ACP) | cytosol | - | WP_002778432.1 and fabZ [WP_002782472_1] and FOC43_RS05255 [WP_002784557_1] and WP_002787815.1 | -
Fatty acid biosynthesis (n-C18:1) | Acetoacetyl-ACP + 22 H+ + 7 Malonyl-[acyl-carrier protein] + 15 NADPH -> 7 Acyl carrier protein + 7 CO2 + 8 H2O + 15 NADP+ + Cis-octadec-11-enoyl-[acyl-carrier protein] (n-C18:1) | cytosol | - | WP_002778432.1 and fabZ [WP_002782472_1] and FOC43_RS05255 [WP_002784557_1] and WP_002787815.1 | -
Beta-ketoacyl-ACP synthase (2) | Acetyl-CoA + H+ + Malonyl-[acyl-carrier protein] -> Acetoacetyl-ACP + CO2 + CoA | cytosol | 2.3.1.180 | FOC43_RS05820 [WP_002778202_1] or WP_002791664.1 | -
Malonyl-ACP decarboxylase | H+ + Malonyl-[acyl-carrier protein] -> Acetyl-ACP + CO2 | cytosol | 4.1.1.87 | WP_002791664.1 | -
3-hydroxyacyl-CoA dehydrogenase (acetoacetyl-CoA) | Acetoacetyl-CoA + H+ + NADH <-> (S)-3-Hydroxybutanoyl-CoA + NAD+ | cytosol | 1.1.1.35 | - | -
3-hydroxyacyl-CoA dehydrogenase (acetoacetyl-CoA) | (S)-3-Hydroxybutanoyl-CoA + NAD+ -> Acetoacetyl-CoA + H+ + NADH | cytosol | 1.1.1.35 | WP_099046908.1 | -
3-hydroxyacyl-CoA dehydrogenase (3-oxooctanoyl-CoA) | 3-Oxooctanoyl-CoA + H+ + NADH <-> (S)-3-Hydroxyoctanoyl-CoA + NAD+ | cytosol | 1.1.1.35 | - | -
3-hydroxyacyl-CoA dehydrogenase (3-oxooctanoyl-CoA) | (S)-3-Hydroxyoctanoyl-CoA + NAD+ -> 3-Oxooctanoyl-CoA + H+ + NADH | cytosol | 1.1.1.35 | WP_099046908.1 | -
3-hydroxyacyl-CoA dehydrogenase (3-oxodecanoyl-CoA) | 3-Oxodecanoyl-CoA + H+ + NADH <-> (S)-3-Hydroxydecanoyl-CoA + NAD+ | cytosol | 1.1.1.35 | - | -
3-hydroxyacyl-CoA dehydrogenase (3-oxodecanoyl-CoA) | (S)-3-Hydroxydecanoyl-CoA + NAD+ -> 3-Oxodecanoyl-CoA + H+ + NADH | cytosol | 1.1.1.35 | WP_099046908.1 | -
3-hydroxyacyl-CoA dehydrogenase (3-oxotetradecanoyl-CoA) | 3-Oxotetradecanoyl-CoA + H+ + NADH <-> (S)-3-Hydroxytetradecanoyl-CoA + NAD+ | cytosol | 1.1.1.35 | - | -
3-hydroxyacyl-CoA dehydrogenase (3-oxotetradecanoyl-CoA) | (S)-3-Hydroxytetradecanoyl-CoA + NAD+ -> 3-Oxotetradecanoyl-CoA + H+ + NADH | cytosol | 1.1.1.35 | WP_099046908.1 | -
3-hydroxyacyl-CoA dehydrogenase (3-oxohexadecanoyl-CoA) | 3-Oxohexadecanoyl-CoA + H+ + NADH <-> (S)-3-Hydroxyhexadecanoyl-CoA + NAD+ | cytosol | 1.1.1.35 | - | -
3-hydroxyacyl-CoA dehydrogenase (3-oxohexadecanoyl-CoA) | (S)-3-Hydroxyhexadecanoyl-CoA + NAD+ -> 3-Oxohexadecanoyl-CoA + H+ + NADH | cytosol | 1.1.1.35 | WP_099046908.1 | -
3-hydroxyacyl-CoA dehydrogenase (3-oxooctadecanoyl-CoA), peroxisomal | 3-Oxooctadecanoyl-CoA + H+ + NADH <-> (S)-3-Hydroxyoctadecanoyl-CoA + NAD+ | cytosol | 1.1.1.35 | - | -
3-hydroxyacyl-CoA dehydrogenase (3-oxooctadecanoyl-CoA) | (S)-3-Hydroxyoctadecanoyl-CoA + NAD+ -> 3-Oxooctadecanoyl-CoA + H+ + NADH | cytosol | 1.1.1.35 | WP_099046908.1 | -

Genes: FOC43_RS01105, accB, accA, accD, FOC43_RS05820, WP_002791664.1, WP_002778432.1, fabZ, FOC43_RS05255, WP_002787815.1, WP_099046908.1, WP_038851623.1

Subsystem: Membrane Lipid Metabolism